A KEGG organism pathway
Organism: Arthrobacter sp. 'calajunan' LS16 (Prokaryotes > Bacteria > Actinomycetota > Arthrobacter)
Projected from a reference pathway through KEGG orthologs, so not all of it need apply to this organism.
Only part of this genome's gene assignments is listed here. (part 2 of 2)

## Further reactions
* Pyruvate <=> Phosphoenolpyruvate. ATP + Pyruvate + H2O <=> AMP + Phosphoenolpyruvate + Orthophosphate (R00199, EC 2.7.9.2). Catalysed by pyruvate, water dikinase: AFL94_15800, AFL94_15805.
* Pyruvate <=> Phosphoenolpyruvate. ATP + Pyruvate <=> ADP + Phosphoenolpyruvate (R00200, EC 2.7.1.40). Catalysed by pyruvate kinase: AFL94_10270.
* Pyruvate <=> Acetyl-CoA. Pyruvate + CoA + NAD+ <=> Acetyl-CoA + CO2 + NADH + H+ (R00209, EC 1.2.1.104). Catalysed by pyruvate dehydrogenase E1 component: AFL94_07810; dihydrolipoyl dehydrogenase: AFL94_10740; pyruvate dehydrogenase E2 component (dihydrolipoyllysine-residue acetyltransferase): AFL94_10745.
* Oxaloacetate <=> Phosphoenolpyruvate. GTP + Oxaloacetate <=> GDP + Phosphoenolpyruvate + CO2 (R00431, EC 4.1.1.32). Catalysed by phosphoenolpyruvate carboxykinase (GTP): AFL94_02280.
* Oxaloacetate <=> Phosphoenolpyruvate. ITP + Oxaloacetate <=> IDP + Phosphoenolpyruvate + CO2 (R00726, EC 4.1.1.32). Catalysed by phosphoenolpyruvate carboxykinase (GTP): AFL94_02280.
* Sinapyl alcohol <=> Syringyl lignin (R03919, EC 1.11.1.21). Catalysed by catalase-peroxidase: AFL94_01300.
* Dopamine <=> 3,4-Dihydroxyphenylacetaldehyde. Dopamine + H2O + Oxygen <=> 3,4-Dihydroxyphenylacetaldehyde + Ammonia + Hydrogen peroxide (R04300, EC 1.4.3.21). Catalysed by primary-amine oxidase: AFL94_13410.
* L-Tyrosine <=> 3-(4-Hydroxyphenyl)pyruvate. L-Tyrosine + 2-Oxoglutarate <=> 3-(4-Hydroxyphenyl)pyruvate + L-Glutamate (R00734, EC 2.6.1.1, 2.6.1.9). Catalysed by aspartate aminotransferase: AFL94_12200; histidinol-phosphate aminotransferase: AFL94_05270, AFL94_09450, AFL94_14710.
* Coniferyl alcohol <=> Guaiacyl lignin (R02596, EC 1.11.1.21). Catalysed by catalase-peroxidase: AFL94_01300.
* 4-Coumaryl alcohol <=> p-Hydroxyphenyl lignin (R04007, EC 1.11.1.21). Catalysed by catalase-peroxidase: AFL94_01300.
* Isopentenyl diphosphate + Geranyl diphosphate <=> 2-cis,6-trans-Farnesyl diphosphate. Geranyl diphosphate + Isopentenyl diphosphate <=> 2-cis,6-trans-Farnesyl diphosphate + Diphosphate (R08528, EC 2.5.1.68). Catalysed by short-chain Z-isoprenyl diphosphate synthase: AFL94_03575.
* Dimethylallyl diphosphate <=> tRNA containing 6-isopentenyladenosine. Dimethylallyl diphosphate + tRNA adenine <=> Diphosphate + tRNA containing 6-isopentenyladenosine (R01122, EC 2.5.1.75). Catalysed by tRNA dimethylallyltransferase: AFL94_05235.
* Dimethylallyl diphosphate <=> 1-Hydroxy-2-methyl-2-butenyl 4-diphosphate. Dimethylallyl diphosphate + 2 Oxidized ferredoxin + H2O <=> 1-Hydroxy-2-methyl-2-butenyl 4-diphosphate + 2 Reduced ferredoxin + 2 H+ (R08210, EC 1.17.7.4). Catalysed by 4-hydroxy-3-methylbut-2-en-1-yl diphosphate reductase: AFL94_11685.
* Menaquinone <=> Menaquinol. Menaquinone + H+ + NADH <=> Menaquinol + NAD+ (R02964, EC 1.6.5.2). Catalysed by NAD(P)H dehydrogenase (quinone): AFL94_01370.
* Phylloquinol <=> Phylloquinone. Phylloquinone + NADH + H+ <=> Phylloquinol + NAD+ (R03816, EC 1.6.5.2). Catalysed by NAD(P)H dehydrogenase (quinone): AFL94_01370.
* L-Valine <=> 3-Methyl-2-oxobutanoic acid. L-Valine + Pyruvate <=> 3-Methyl-2-oxobutanoic acid + L-Alanine (R01215, EC 2.6.1.66). Catalysed by alanine-synthesizing transaminase: AFL94_11715.
* 2-Oxoglutarate <=> Succinyl-CoA. 2-Oxoglutarate + CoA + NAD+ <=> Succinyl-CoA + CO2 + NADH + H+ (R08549, EC 1.2.1.105). Catalysed by dihydrolipoyl dehydrogenase: AFL94_10740; multifunctional 2-oxoglutarate metabolism enzyme: kgd (AFL94_05845).
* L-Glutamate <=> 2-Oxoglutarate. 2 L-Glutamate + NADP+ <=> L-Glutamine + 2-Oxoglutarate + NADPH + H+ (R00114, EC 1.4.1.13). Catalysed by glutamate synthase (NADPH) large chain: AFL94_10280; glutamate synthase (NADPH) small chain: gltD (AFL94_10275).
* L-Glutamate <=> L-Glutamyl 5-phosphate. ATP + L-Glutamate <=> ADP + L-Glutamyl 5-phosphate (R00239, EC 2.7.2.11). Catalysed by glutamate 5-kinase: AFL94_09545.
* L-Glutamate <=> N-Acetyl-L-glutamate. Acetyl-CoA + L-Glutamate <=> CoA + N-Acetyl-L-glutamate (R00259, EC 2.3.1.1). Catalysed by amino-acid N-acetyltransferase: AFL94_00530; glutamate N-acetyltransferase / amino-acid N-acetyltransferase: AFL94_05400.
* N-Acetyl-L-glutamate <=> N-Acetyl-L-glutamate 5-phosphate. ATP + N-Acetyl-L-glutamate <=> ADP + N-Acetyl-L-glutamate 5-phosphate (R02649, EC 2.7.2.8). Catalysed by acetylglutamate kinase: AFL94_05405.
* Links L-2,4-Diaminobutanoate and 1,3-Diaminopropane. L-2,4-Diaminobutanoate <=> 1,3-Diaminopropane + CO2 (R07650, EC 4.1.1.86). Catalysed by L-2,4-diaminobutyrate decarboxylase: AFL94_04425.
* Uroporphyrinogen I <=> Coproporphyrinogen I. Uroporphyrinogen I <=> Coproporphyrinogen I + 4 CO2 (R04972, EC 4.1.1.37). Catalysed by uroporphyrinogen decarboxylase: AFL94_11305.
* Coproporphyrinogen III <=> Coproporphyrin III. Coproporphyrinogen III + 3 Oxygen <=> Coproporphyrin III + 3 Hydrogen peroxide (R04178, EC 1.3.3.15). Catalysed by protoporphyrinogen/coproporphyrinogen III oxidase: AFL94_11300.
* Heme <=> Heme O. Heme + H2O + trans,trans-Farnesyl diphosphate <=> Heme O + Diphosphate (R07411, EC 2.5.1.141). Catalysed by heme o synthase: AFL94_09955.
* Heme O <=> Heme A. Heme O + H2O + 2 Acceptor <=> Heme A + 2 Reduced acceptor (R07412, EC 1.17.99.9). Catalysed by heme a synthase: AFL94_09940.
* Heme <=> Biliverdin. Heme + 6 Reduced ferredoxin + 3 Oxygen + 6 H+ <=> Biliverdin + Fe2+ + CO + 6 Oxidized ferredoxin + 3 H2O (R11579, EC 1.14.15.20). Catalysed by heme oxygenase (biliverdin-producing, ferredoxin): AFL94_01375.
* 3-Phospho-D-glycerate <=> 3-Phospho-D-glyceroyl phosphate. ATP + 3-Phospho-D-glycerate <=> ADP + 3-Phospho-D-glyceroyl phosphate (R01512, EC 2.7.2.3). Catalysed by phosphoglycerate kinase: pgk (AFL94_10015).
* 3-Phospho-D-glycerate <=> 3-Phosphonooxypyruvate. 3-Phospho-D-glycerate + NAD+ <=> 3-Phosphonooxypyruvate + NADH + H+ (R01513, EC 1.1.1.95). Catalysed by D-3-phosphoglycerate dehydrogenase / 2-oxoglutarate reductase: AFL94_07140.
* L-Serine <=> Pyruvate. L-Serine <=> Pyruvate + Ammonia (R00220, EC 4.3.1.17, 4.3.1.19). Catalysed by L-serine dehydratase: AFL94_13465; threonine dehydratase: AFL94_03545.
* L-Serine <=> O-Phospho-L-serine. O-Phospho-L-serine + H2O <=> L-Serine + Orthophosphate (R00582, EC 3.1.3.3). Catalysed by phosphoserine phosphatase: AFL94_08015.
* O-Phospho-L-serine <=> 3-Phosphonooxypyruvate. O-Phospho-L-serine + 2-Oxoglutarate <=> 3-Phosphonooxypyruvate + L-Glutamate (R04173, EC 2.6.1.52). Catalysed by phosphoserine aminotransferase: AFL94_02665.
* L-Serine <=> L-Cysteine. L-Serine + Hydrogen sulfide <=> L-Cysteine + H2O (R00891, EC 4.2.1.22). Catalysed by cystathionine beta-synthase: AFL94_12370.
* L-Serine <=> L-Cystathionine. L-Serine + L-Homocysteine <=> L-Cystathionine + H2O (R01290, EC 4.2.1.22). Catalysed by cystathionine beta-synthase: AFL94_12370.
* L-Cystathionine <=> L-Homocysteine. L-Cystathionine + H2O <=> L-Homocysteine + Ammonia + Pyruvate (R01286, EC 4.4.1.13). Catalysed by cysteine-S-conjugate beta-lyase: AFL94_03775.
* 2-(2'-Methylthio)ethylmalic acid <=> 3-(2'-Methylthio)ethylmalic acid (R08620, EC 4.2.1.170). Catalysed by 3-isopropylmalate/(R)-2-methylmalate dehydratase large subunit: AFL94_07275.
* 2-Oxo-5-methylthiopentanoic acid <=> Homomethionine. 2-Oxo-5-methylthiopentanoic acid + L-Amino acid <=> Homomethionine + 2-Oxo acid (R08622, EC 2.6.1.-). Catalysed by branched-chain amino acid aminotransferase: AFL94_07215.
* L-Homocysteine <=> L-Methionine. 5-Methyltetrahydropteroyltri-L-glutamate + L-Homocysteine <=> Tetrahydropteroyltri-L-glutamate + L-Methionine (R04405, EC 2.1.1.14). Catalysed by 5-methyltetrahydropteroyltriglutamate--homocysteine methyltransferase: AFL94_03190.
* D-Glycerate <=> 2-Phospho-D-glycerate. D-Glycerate + ATP <=> 2-Phospho-D-glycerate + ADP (R08572, EC 2.7.1.165). Catalysed by glycerate 2-kinase: AFL94_16100.
* 2-Phospho-D-glycerate <=> Phosphoenolpyruvate. 2-Phospho-D-glycerate <=> Phosphoenolpyruvate + H2O (R00658, EC 4.2.1.11). Catalysed by enolase 1/2/3: eno (AFL94_03495).
* 2-Phospho-D-glycerate <=> 3-Phospho-D-glycerate (R01518, EC 5.4.2.11). Catalysed by 2,3-bisphosphoglycerate-dependent phosphoglycerate mutase: AFL94_02415.
* Ammonia <=> L-Glutamine. L-Glutamine + H2O <=> L-Glutamate + Ammonia (R00256, EC 3.5.1.2, 6.3.5.5). Catalysed by glutaminase: AFL94_15015, AFL94_15835; carbamoyl-phosphate synthase large subunit: carB; carbamoyl-phosphate synthase small subunit: AFL94_08620; phosphoribosylformylglycinamidine synthase subunit PurQ / glutaminase: AFL94_01485.
* L-Proline <=> (S)-1-Pyrroline-5-carboxylate. L-Proline + NAD+ <=> (S)-1-Pyrroline-5-carboxylate + NADH + H+ (R01248, EC 1.5.1.2). Catalysed by pyrroline-5-carboxylate reductase: AFL94_12745.
* L-Proline <=> (S)-1-Pyrroline-5-carboxylate. L-Proline + NADP+ <=> (S)-1-Pyrroline-5-carboxylate + NADPH + H+ (R01251, EC 1.5.1.2). Catalysed by pyrroline-5-carboxylate reductase: AFL94_12745.
* L-Proline <=> (S)-1-Pyrroline-5-carboxylate. L-Proline + Quinone <=> (S)-1-Pyrroline-5-carboxylate + Hydroquinone (R01253, EC 1.5.5.2). Catalysed by RHH-type transcriptional regulator, proline utilization regulon repressor / proline dehydrogenase / delta 1-pyrroline-5-carboxylate dehydrogenase: AFL94_13845.
* ATP + Glycerol <=> ADP + sn-Glycerol 3-phosphate (R00847, EC 2.7.1.30). Catalysed by glycerol kinase: glpK (AFL94_08550).
* Links sn-Glycerol 3-phosphate and Glycerol. sn-Glycerol 3-phosphate + H2O <=> Glycerol + Orthophosphate (R00841, EC 3.1.3.21). Catalysed by glycerol-1-phosphatase: AFL94_05480.
* Links D-Glyceraldehyde and D-Glycerate. D-Glyceraldehyde + NAD+ + H2O <=> D-Glycerate + NADH + H+ (R01752, EC 1.2.1.3). Catalysed by aldehyde dehydrogenase (NAD+): AFL94_00265, AFL94_15395, AFL94_15830.
* Phosphatidate <=> CDP-diacylglycerol. CTP + Phosphatidate <=> Diphosphate + CDP-diacylglycerol (R01799, EC 2.7.7.41). Catalysed by phosphatidate cytidylyltransferase: AFL94_04490.
* Phosphatidate <=> 1-Acyl-sn-glycerol 3-phosphate. Phosphatidate + CoA <=> 1-Acyl-sn-glycerol 3-phosphate + Acyl-CoA (R02241, EC 2.3.1.51). Catalysed by 1-acyl-sn-glycerol-3-phosphate acyltransferase: AFL94_05700, AFL94_10050.
* 1,2-Diacyl-sn-glycerol <=> Phosphatidate. ATP + 1,2-Diacyl-sn-glycerol <=> ADP + Phosphatidate (R02240, EC 2.7.1.107). Catalysed by diacylglycerol kinase (ATP): AFL94_00315, AFL94_11130, AFL94_17330.
* ADP <=> ATP. ATP + NDP <=> ADP + Nucleoside triphosphate (R00331, EC 2.7.4.6). Catalysed by nucleoside-diphosphate kinase: AFL94_09600.
* L-Glutamate 5-semialdehyde <=> L-Glutamyl 5-phosphate. L-Glutamate 5-semialdehyde + Orthophosphate + NADP+ <=> L-Glutamyl 5-phosphate + NADPH + H+ (R03313, EC 1.2.1.41). Catalysed by glutamate-5-semialdehyde dehydrogenase: AFL94_09540.
* N-Acetyl-L-glutamate 5-semialdehyde <=> N-Acetyl-L-glutamate 5-phosphate. N-Acetyl-L-glutamate 5-semialdehyde + Orthophosphate + NADP+ <=> N-Acetyl-L-glutamate 5-phosphate + NADPH + H+ (R03443, EC 1.2.1.38). Catalysed by N-acetyl-gamma-glutamyl-phosphate reductase: AFL94_05395.
* N-Methylputrescine <=> 1-Methylpyrrolinium. N-Methylputrescine + Oxygen + H+ <=> 1-Methylpyrrolinium + Hydrogen peroxide + Ammonia (R04027, EC 1.4.3.21). Catalysed by primary-amine oxidase: AFL94_13410.
* sn-Glycerol 3-phosphate <=> Glycerone phosphate. sn-Glycerol 3-phosphate + NAD+ <=> Glycerone phosphate + NADH + H+ (R00842, EC 1.1.1.94). Catalysed by glycerol-3-phosphate dehydrogenase (NAD(P)+): AFL94_07295.
* sn-Glycerol 3-phosphate <=> Glycerone phosphate. sn-Glycerol 3-phosphate + NADP+ <=> Glycerone phosphate + NADPH + H+ (R00844, EC 1.1.1.94). Catalysed by glycerol-3-phosphate dehydrogenase (NAD(P)+): AFL94_07295.
* sn-Glycerol 3-phosphate <=> Glycerone phosphate. sn-Glycerol 3-phosphate + FAD <=> Glycerone phosphate + FADH2 (R00848, EC 1.1.5.3). Catalysed by glycerol-3-phosphate dehydrogenase: AFL94_08560.
* D-Ribulose 5-phosphate <=> D-Xylulose 5-phosphate (R01529, EC 5.1.3.1). Catalysed by ribulose-phosphate 3-epimerase: AFL94_10370.
* 2-Polyprenyl-6-methoxy-1,4-benzoquinone <=> 2-Polyprenyl-3-methyl-6-methoxy-1,4-benzoquinone. 2-Polyprenyl-6-methoxy-1,4-benzoquinone + S-Adenosyl-L-methionine <=> 2-Polyprenyl-3-methyl-6-methoxy-1,4-benzoquinone + S-Adenosyl-L-homocysteine (R08774). Catalysed by demethylmenaquinone methyltransferase / 2-methoxy-6-polyprenyl-1,4-benzoquinol methylase: AFL94_00650.
* D-Fructose 6-phosphate <=> D-Fructose 1,6-bisphosphate. ATP + D-Fructose 6-phosphate <=> ADP + D-Fructose 1,6-bisphosphate (R00756, EC 2.7.1.11). Catalysed by ATP-dependent phosphofructokinase / diphosphate-dependent phosphofructokinase: AFL94_12230.
* D-Fructose 1,6-bisphosphate <=> Glycerone phosphate + D-Glyceraldehyde 3-phosphate (R01068, EC 4.1.2.13). Catalysed by fructose-bisphosphate aldolase, class II: AFL94_01015, AFL94_04240.
* D-Glyceraldehyde 3-phosphate <=> Glycerone phosphate (R01015, EC 5.3.1.1). Catalysed by triosephosphate isomerase (TIM): AFL94_10010.
* D-Glyceraldehyde 3-phosphate <=> 3-Phospho-D-glyceroyl phosphate. D-Glyceraldehyde 3-phosphate + Orthophosphate + NAD+ <=> 3-Phospho-D-glyceroyl phosphate + NADH + H+ (R01061, EC 1.2.1.12). Catalysed by glyceraldehyde 3-phosphate dehydrogenase (phosphorylating): AFL94_07655, AFL94_10020.
* D-Glyceraldehyde 3-phosphate + D-Fructose 6-phosphate <=> D-Erythrose 4-phosphate + D-Xylulose 5-phosphate. D-Fructose 6-phosphate + D-Glyceraldehyde 3-phosphate <=> D-Erythrose 4-phosphate + D-Xylulose 5-phosphate (R01067, EC 2.2.1.1). Catalysed by transketolase: AFL94_09960.
* D-Glyceraldehyde 3-phosphate + Sedoheptulose 7-phosphate <=> D-Xylulose 5-phosphate + D-Ribose 5-phosphate. Sedoheptulose 7-phosphate + D-Glyceraldehyde 3-phosphate <=> D-Ribose 5-phosphate + D-Xylulose 5-phosphate (R01641, EC 2.2.1.1). Catalysed by transketolase: AFL94_09960.
* D-Ribose 5-phosphate <=> 5-Phospho-alpha-D-ribose 1-diphosphate. ATP + D-Ribose 5-phosphate <=> AMP + 5-Phospho-alpha-D-ribose 1-diphosphate (R01049, EC 2.7.6.1). Catalysed by ribose-phosphate pyrophosphokinase: AFL94_03805.
* D-Ribose 5-phosphate <=> D-Ribulose 5-phosphate (R01056, EC 5.3.1.6). Catalysed by ribose 5-phosphate isomerase B: AFL94_09795.
* D-Glyceraldehyde 3-phosphate + Sedoheptulose 7-phosphate <=> D-Erythrose 4-phosphate + D-Fructose 6-phosphate. Sedoheptulose 7-phosphate + D-Glyceraldehyde 3-phosphate <=> D-Erythrose 4-phosphate + D-Fructose 6-phosphate (R08575, EC 2.2.1.2). Catalysed by transaldolase: AFL94_09965.
* D-Fructose 6-phosphate <=> D-Fructose 1,6-bisphosphate. D-Fructose 1,6-bisphosphate + H2O <=> D-Fructose 6-phosphate + Orthophosphate (R00762, EC 3.1.3.11). Catalysed by fructose-1,6-bisphosphatase II: AFL94_03640.
* D-Fructose 6-phosphate <=> D-Fructose 1,6-bisphosphate. Diphosphate + D-Fructose 6-phosphate <=> Orthophosphate + D-Fructose 1,6-bisphosphate (R00764, EC 2.7.1.90). Catalysed by ATP-dependent phosphofructokinase / diphosphate-dependent phosphofructokinase: AFL94_12230.
* 2-Oxoadipate <=> Glutaryl-CoA. 2-Oxoadipate + CoA + NAD+ <=> Glutaryl-CoA + CO2 + NADH + H+ (R01933, EC 1.2.1.-). Catalysed by dihydrolipoyl dehydrogenase: AFL94_10740.
* Glutaryl-CoA <=> Crotonoyl-CoA. Glutaryl-CoA + Electron-transferring flavoprotein <=> Crotonoyl-CoA + Reduced electron-transferring flavoprotein + CO2 (R02488, EC 1.3.8.6). Catalysed by glutaryl-CoA dehydrogenase: AFL94_00940, AFL94_02825, AFL94_13620.
* N6-(L-1,3-Dicarboxypropyl)-L-lysine <=> L-Lysine. N6-(L-1,3-Dicarboxypropyl)-L-lysine + NAD+ + H2O <=> L-Lysine + 2-Oxoglutarate + NADH + H+ (R00715, EC 1.5.1.7). Catalysed by saccharopine dehydrogenase (NAD+, L-lysine forming): AFL94_02030.
* Cephalosporin C <=> (7R)-7-(5-Carboxy-5-oxopentanoyl)aminocephalosporinate. Cephalosporin C + H2O + Oxygen <=> (7R)-7-(5-Carboxy-5-oxopentanoyl)aminocephalosporinate + Ammonia + Hydrogen peroxide (R07400, EC 1.4.3.3). Catalysed by D-amino-acid oxidase: AFL94_09990.
* Indole <=> L-Tryptophan. L-Serine + Indole <=> L-Tryptophan + H2O (R00674, EC 4.2.1.20). Catalysed by tryptophan synthase alpha chain: AFL94_10290; tryptophan synthase beta chain: AFL94_10295.
* meso-2,6-Diaminoheptanedioate <=> L-2-Amino-6-oxoheptanedioate. meso-2,6-Diaminoheptanedioate + NADP+ + H2O <=> L-2-Amino-6-oxoheptanedioate + Ammonia + NADPH + H+ (R02755, EC 1.4.1.16). Catalysed by diaminopimelate dehydrogenase: AFL94_00705.
* Agmatine <=> N-Carbamoylputrescine. Agmatine + H2O <=> N-Carbamoylputrescine + Ammonia (R01416, EC 3.5.3.12). Catalysed by agmatine deiminase: AFL94_14970.
* Propanoyl-CoA <=> (S)-Methylmalonyl-CoA. ATP + Propanoyl-CoA + HCO3- <=> ADP + Orthophosphate + (S)-Methylmalonyl-CoA (R01859, EC 6.4.1.3). Catalysed by acetyl-CoA/propionyl-CoA/long-chain acyl-CoA carboxylase, biotin carboxylase, biotin carboxyl carrier protein: AFL94_03080, AFL94_03910; propionyl-CoA/long-chain acyl-CoA carboxylase carboxyl transferase subunit: AFL94_03985.
* Prephenate <=> 3-(4-Hydroxyphenyl)pyruvate. Prephenate + NAD+ <=> 3-(4-Hydroxyphenyl)pyruvate + CO2 + NADH + H+ (R01728, EC 1.3.1.12). Catalysed by prephenate dehydrogenase: AFL94_05605.
* Isocitrate <=> Oxalosuccinate. Isocitrate + NADP+ <=> Oxalosuccinate + NADPH + H+ (R01899, EC 1.1.1.42). Catalysed by isocitrate dehydrogenase: AFL94_03110.
* Oxalosuccinate <=> 2-Oxoglutarate. Oxalosuccinate <=> 2-Oxoglutarate + CO2 (R00268, EC 1.1.1.42). Catalysed by isocitrate dehydrogenase: AFL94_03110.
* (S)-Malate <=> Oxaloacetate. (S)-Malate + Quinone <=> Oxaloacetate + Hydroquinone (R00361, EC 1.1.5.4). Catalysed by malate dehydrogenase (quinone): AFL94_06795.
* (S)-Malate <=> Fumarate. (S)-Malate <=> Fumarate + H2O (R01082, EC 4.2.1.2). Catalysed by fumarate hydratase, class I: AFL94_13135; fumarate hydratase, class II: aspA (AFL94_03625).
* D-Glucose 1-phosphate <=> alpha-D-Glucose 6-phosphate (R00959, EC 5.4.2.2). Catalysed by phosphoglucomutase: AFL94_00275.
* alpha-D-Glucose 6-phosphate <=> beta-D-Glucose 6-phosphate (R02739, EC 5.3.1.9). Catalysed by glucose-6-phosphate isomerase: AFL94_09970.
* beta-D-Glucose 6-phosphate <=> D-Glucono-1,5-lactone 6-phosphate. beta-D-Glucose 6-phosphate + NADP+ <=> D-Glucono-1,5-lactone 6-phosphate + NADPH + H+ (R02736, EC 1.1.1.363, 1.1.1.49). Catalysed by glucose-6-phosphate 1-dehydrogenase: AFL94_09975.
* D-Glucono-1,5-lactone 6-phosphate <=> 6-Phospho-D-gluconate. D-Glucono-1,5-lactone 6-phosphate + H2O <=> 6-Phospho-D-gluconate (R02035, EC 3.1.1.31). Catalysed by 6-phosphogluconolactonase: AFL94_09985.
* 6-Phospho-D-gluconate <=> D-Ribulose 5-phosphate. 6-Phospho-D-gluconate + NADP+ <=> D-Ribulose 5-phosphate + CO2 + NADPH + H+ (R01528, EC 1.1.1.44). Catalysed by 6-phosphogluconate dehydrogenase: AFL94_07740.
* 6-Phospho-D-gluconate <=> D-Ribulose 5-phosphate. 6-Phospho-D-gluconate + NAD+ <=> D-Ribulose 5-phosphate + CO2 + NADH + H+ (R10221, EC 1.1.1.343). Catalysed by 6-phosphogluconate dehydrogenase: AFL94_07740.
* beta-D-Glucose 6-phosphate <=> D-Glucono-1,5-lactone 6-phosphate. beta-D-Glucose 6-phosphate + NAD+ <=> D-Glucono-1,5-lactone 6-phosphate + NADH + H+ (R10907, EC 1.1.1.363). Catalysed by glucose-6-phosphate 1-dehydrogenase: AFL94_09975.
* alpha-D-Glucose 6-phosphate <=> beta-D-Fructose 6-phosphate (R02740, EC 5.3.1.9). Catalysed by glucose-6-phosphate isomerase: AFL94_09970.
* alpha-D-Glucose 6-phosphate <=> D-Fructose 6-phosphate (R13199, EC 5.3.1.9). Catalysed by glucose-6-phosphate isomerase: AFL94_09970.
* D-Glucose 1-phosphate <=> D-Glucose 6-phosphate (R08639, EC 5.4.2.2). Catalysed by phosphoglucomutase: AFL94_00275.
* D-Glucose 6-phosphate <=> D-Glucose. ATP + D-Glucose <=> ADP + D-Glucose 6-phosphate (R00299, EC 2.7.1.2). Catalysed by glucokinase: AFL94_04230, AFL94_16245, AFL94_16760.
* D-Gluconic acid <=> 6-Phospho-D-gluconate. ATP + D-Gluconic acid <=> ADP + 6-Phospho-D-gluconate (R01737, EC 2.7.1.12). Catalysed by gluconokinase: AFL94_07755.
* D-Glucose 6-phosphate <=> D-Fructose 6-phosphate (R00771, EC 5.3.1.9). Catalysed by glucose-6-phosphate isomerase: AFL94_09970.
* D-Glucose 6-phosphate <=> 1D-myo-Inositol 3-phosphate (R07324, EC 5.5.1.4). Catalysed by myo-inositol-1-phosphate synthase: AFL94_17680.
* 1D-myo-Inositol 3-phosphate <=> myo-Inositol. 1D-myo-Inositol 3-phosphate + H2O <=> myo-Inositol + Orthophosphate (R01187, EC 3.1.3.25). Catalysed by myo-inositol-1(or 4)-monophosphatase: AFL94_02795, AFL94_04020.
* myo-Inositol <=> 2,4,6/3,5-Pentahydroxycyclohexanone. myo-Inositol + NAD+ <=> 2,4,6/3,5-Pentahydroxycyclohexanone + NADH + H+ (R01183, EC 1.1.1.18). Catalysed by myo-inositol 2-dehydrogenase / D-chiro-inositol 1-dehydrogenase: AFL94_16805, AFL94_16835, AFL94_16900.
* alpha,alpha-Trehalose <=> D-Glucose. alpha,alpha-Trehalose + Orthophosphate <=> D-Glucose + beta-D-Glucose 1-phosphate (R02727, EC 2.4.1.64). Catalysed by alpha,alpha-trehalose phosphorylase: AFL94_00225.
* L-Homoserine <=> O-Succinyl-L-homoserine. Succinyl-CoA + L-Homoserine <=> CoA + O-Succinyl-L-homoserine (R01777, EC 2.3.1.46). Catalysed by homoserine O-acetyltransferase/O-succinyltransferase: AFL94_04300.
* O-Succinyl-L-homoserine <=> Succinate + L-Cystathionine. O-Succinyl-L-homoserine + L-Cysteine <=> L-Cystathionine + Succinate (R03260, EC 2.5.1.48). Catalysed by cystathionine gamma-synthase: AFL94_02405, AFL94_03210, AFL94_12365.
* Succinate <=> Succinyl-CoA. ATP + Succinate + CoA <=> ADP + Orthophosphate + Succinyl-CoA (R00405, EC 6.2.1.5). Catalysed by succinyl-CoA synthetase alpha subunit: AFL94_02720; succinyl-CoA synthetase beta subunit: AFL94_02715.
* Succinate <=> Fumarate. Quinone + Succinate <=> Hydroquinone + Fumarate (R02164, EC 1.3.5.1). Catalysed by succinate dehydrogenase flavoprotein subunit: AFL94_03415, AFL94_09420; succinate dehydrogenase iron-sulfur subunit: AFL94_03410.
* Succinate <=> Succinyl-CoA. Succinyl-CoA + Acetate <=> Acetyl-CoA + Succinate (R10343, EC 2.8.3.18). Catalysed by succinyl-CoA:acetate CoA-transferase: AFL94_17370.
* L-Threonine <=> Glycine. L-Threonine <=> Glycine + Acetaldehyde (R00751, EC 4.1.2.48). Catalysed by threonine aldolase: AFL94_10485.
* L-Threonine <=> 2-Oxobutanoate. L-Threonine <=> 2-Oxobutanoate + Ammonia (R00996, EC 4.3.1.19). Catalysed by threonine dehydratase: AFL94_03545.
* Fe-coproporphyrin III <=> Coproporphyrin III. Fe-coproporphyrin III + 2 H+ <=> Coproporphyrin III + Fe2+ (R11329, EC 4.99.1.9). Catalysed by protoporphyrin/coproporphyrin ferrochelatase: AFL94_11290, AFL94_17285.
* Aminofructose 6-phosphate <=> Iminoerythrose 4-phosphate. Aminofructose 6-phosphate + D-Ribose 5-phosphate <=> Iminoerythrose 4-phosphate + Sedoheptulose 7-phosphate (R06590, EC 2.2.1.1). Catalysed by transketolase: AFL94_09960.
* Cadaverine <=> 5-Aminopentanal. Cadaverine + H2O + Oxygen <=> 5-Aminopentanal + Ammonia + Hydrogen peroxide (R06740, EC 1.4.3.21). Catalysed by primary-amine oxidase: AFL94_13410.
* AMP <=> ADP. ATP + AMP <=> 2 ADP (R00127, EC 2.7.4.3). Catalysed by adenylate kinase: AFL94_11985.
* IMP <=> 1-(5'-Phosphoribosyl)-5-formamido-4-imidazolecarboxamide. IMP + H2O <=> 1-(5'-Phosphoribosyl)-5-formamido-4-imidazolecarboxamide (R01127, EC 3.5.4.10). Catalysed by phosphoribosylaminoimidazolecarboxamide formyltransferase / IMP cyclohydrolase: purH (AFL94_03020).
* IMP <=> Xanthosine 5'-phosphate. IMP + NAD+ + H2O <=> Xanthosine 5'-phosphate + NADH + H+ (R01130, EC 1.1.1.205). Catalysed by IMP dehydrogenase: AFL94_11780, AFL94_11805.
* Xanthosine 5'-phosphate <=> Xanthine. Xanthosine 5'-phosphate + Diphosphate <=> Xanthine + 5-Phospho-alpha-D-ribose 1-diphosphate (R02142, EC 2.4.2.8). Catalysed by hypoxanthine phosphoribosyltransferase: AFL94_00385.
* Xanthosine 5'-phosphate <=> Xanthosine. Xanthosine 5'-phosphate + H2O <=> Xanthosine + Orthophosphate (R02719, EC 3.1.3.5). Catalysed by 5'-nucleotidase: AFL94_01425; 5'-nucleotidase: AFL94_01000.
* Xanthosine <=> Xanthine. Xanthosine + H2O <=> Xanthine + D-Ribose (R02143, EC 3.2.2.1). Catalysed by purine nucleosidase: AFL94_15755.
* Xanthosine <=> Xanthine. Xanthosine + Orthophosphate <=> Xanthine + alpha-D-Ribose 1-phosphate (R02297, EC 2.4.2.1). Catalysed by purine-nucleoside phosphorylase: AFL94_03880.
* Sulfate <=> Adenylyl sulfate. ATP + Sulfate <=> Diphosphate + Adenylyl sulfate (R00529, EC 2.7.7.4). Catalysed by sulfate adenylyltransferase subunit 1: AFL94_09700; sulfate adenylyltransferase subunit 2: AFL94_09705.
* N-Acetylornithine <=> L-Ornithine. N-Acetylornithine + H2O <=> Acetate + L-Ornithine (R00669, EC 3.5.1.16). Catalysed by acetylornithine deacetylase: AFL94_04770.
* Ethanol <=> Acetaldehyde. Ethanol + NAD+ <=> Acetaldehyde + NADH + H+ (R00754, EC 1.1.1.1). Catalysed by alcohol dehydrogenase, propanol-preferring: AFL94_00675.
* 5-Phosphoribosylamine <=> 5-Phospho-alpha-D-ribose 1-diphosphate. 5-Phosphoribosylamine + Diphosphate + L-Glutamate <=> L-Glutamine + 5-Phospho-alpha-D-ribose 1-diphosphate + H2O (R01072, EC 2.4.2.14). Catalysed by amidophosphoribosyltransferase: AFL94_12925.
* L-Leucine <=> 4-Methyl-2-oxopentanoate. L-Leucine + 2-Oxoglutarate <=> 4-Methyl-2-oxopentanoate + L-Glutamate (R01090, EC 2.6.1.42). Catalysed by branched-chain amino acid aminotransferase: AFL94_07215.
* Butanoyl-CoA <=> Crotonoyl-CoA. Butanoyl-CoA + FAD <=> FADH2 + Crotonoyl-CoA (R01175, EC 1.3.3.6). Catalysed by acyl-CoA oxidase: AFL94_08095.
* beta-D-Glucose <=> beta-D-Glucose 6-phosphate. ATP + beta-D-Glucose <=> ADP + beta-D-Glucose 6-phosphate (R01600, EC 2.7.1.2). Catalysed by glucokinase: AFL94_04230, AFL94_16245, AFL94_16760.
* beta-D-Glucose <=> beta-D-Glucose 6-phosphate. Polyphosphate + beta-D-Glucose <=> Polyphosphate + beta-D-Glucose 6-phosphate (R02187, EC 2.7.1.63). Catalysed by polyphosphate glucokinase: AFL94_13895.
* Apo-[acyl-carrier protein] <=> Acyl-carrier protein. CoA + Apo-[acyl-carrier protein] <=> Adenosine 3',5'-bisphosphate + Acyl-carrier protein (R01625, EC 2.7.8.7). Catalysed by holo-[acyl-carrier protein] synthase: AFL94_11895.
* alpha-D-Glucose <=> alpha-D-Glucose 6-phosphate. ATP + alpha-D-Glucose <=> ADP + alpha-D-Glucose 6-phosphate (R01786, EC 2.7.1.2). Catalysed by glucokinase: AFL94_04230, AFL94_16245, AFL94_16760.
* alpha-D-Glucose <=> alpha-D-Glucose 6-phosphate. Polyphosphate + alpha-D-Glucose <=> Polyphosphate + alpha-D-Glucose 6-phosphate (R02189, EC 2.7.1.63). Catalysed by polyphosphate glucokinase: AFL94_13895.
* N-Acetylornithine <=> N-Acetyl-L-glutamate 5-semialdehyde. N-Acetylornithine + 2-Oxoglutarate <=> N-Acetyl-L-glutamate 5-semialdehyde + L-Glutamate (R02283, EC 2.6.1.11). Catalysed by acetylornithine/N-succinyldiaminopimelate aminotransferase: argD (AFL94_05410).
* Prunasin <=> Mandelonitrile. Prunasin + H2O <=> Mandelonitrile + D-Glucose (R02558, EC 3.2.1.21). Catalysed by beta-glucosidase: AFL94_02255.
* Prunasin <=> Amygdalin. Prunasin + D-Glucose <=> Amygdalin + H2O (R02985, EC 3.2.1.21). Catalysed by beta-glucosidase: AFL94_02255.
* (S)-3-Hydroxybutanoyl-CoA <=> Crotonoyl-CoA. (S)-3-Hydroxybutanoyl-CoA <=> Crotonoyl-CoA + H2O (R03026, EC 4.2.1.150). Catalysed by short-chain-enoyl-CoA hydratase: AFL94_00195, AFL94_12625.
* (S)-2-Methylbutanoyl-CoA <=> 2-Methylbut-2-enoyl-CoA. (S)-2-Methylbutanoyl-CoA + Acceptor <=> 2-Methylbut-2-enoyl-CoA + Reduced acceptor (R03172, EC 1.3.8.5). Catalysed by short-chain 2-methylacyl-CoA dehydrogenase: AFL94_04615.
* Links (S)-2-Methylbutanoyl-CoA and CoA. (S)-2-Methylbutanoyl-CoA + Enzyme N6-(dihydrolipoyl)lysine <=> CoA + [Dihydrolipoyllysine-residue (2-methylpropanoyl)transferase] S-(2-methylbutanoyl)dihydrolipoyllysine (R03174, EC 2.3.1.168). Catalysed by 2-oxoisovalerate dehydrogenase E2 component (dihydrolipoyl transacylase): AFL94_04560, AFL94_12480, AFL94_14695.
* 5-Phosphoribosylamine <=> 5'-Phosphoribosylglycinamide. ATP + 5-Phosphoribosylamine + Glycine <=> ADP + Orthophosphate + 5'-Phosphoribosylglycinamide (R04144, EC 6.3.4.13). Catalysed by phosphoribosylamine---glycine ligase: AFL94_12905.
* 5'-Phosphoribosylglycinamide <=> 5'-Phosphoribosyl-N-formylglycinamide. 10-Formyltetrahydrofolate + 5'-Phosphoribosylglycinamide <=> Tetrahydrofolate + 5'-Phosphoribosyl-N-formylglycinamide (R04325, EC 2.1.2.2). Catalysed by phosphoribosylglycinamide formyltransferase 1: AFL94_02975.
* 5'-Phosphoribosyl-N-formylglycinamide <=> 2-(Formamido)-N1-(5'-phosphoribosyl)acetamidine. ATP + 5'-Phosphoribosyl-N-formylglycinamide + L-Glutamine + H2O <=> ADP + Orthophosphate + 2-(Formamido)-N1-(5'-phosphoribosyl)acetamidine + L-Glutamate (R04463, EC 6.3.5.3). Catalysed by phosphoribosylformylglycinamidine synthase subunit PurS: AFL94_01490; phosphoribosylformylglycinamidine synthase subunit PurQ / glutaminase: AFL94_01485; phosphoribosylformylglycinamidine synthase subunit PurL: AFL94_01480.
* 2-(Formamido)-N1-(5'-phosphoribosyl)acetamidine <=> Aminoimidazole ribotide. ATP + 2-(Formamido)-N1-(5'-phosphoribosyl)acetamidine <=> ADP + Orthophosphate + Aminoimidazole ribotide (R04208, EC 6.3.3.1). Catalysed by phosphoribosylformylglycinamidine cyclo-ligase: AFL94_12930.
* Aminoimidazole ribotide <=> 5-Carboxyamino-1-(5-phospho-D-ribosyl)imidazole. ATP + Aminoimidazole ribotide + HCO3- <=> ADP + Orthophosphate + 5-Carboxyamino-1-(5-phospho-D-ribosyl)imidazole (R07404, EC 6.3.4.18). Catalysed by 5-(carboxyamino)imidazole ribonucleotide synthase: AFL94_03660.
* 5-Carboxyamino-1-(5-phospho-D-ribosyl)imidazole <=> 1-(5-Phospho-D-ribosyl)-5-amino-4-imidazolecarboxylate (R07405, EC 5.4.99.18). Catalysed by 5-(carboxyamino)imidazole ribonucleotide mutase: AFL94_03655.
* 1-(5-Phospho-D-ribosyl)-5-amino-4-imidazolecarboxylate <=> 1-(5'-Phosphoribosyl)-5-amino-4-(N-succinocarboxamide)-imidazole. ATP + 1-(5-Phospho-D-ribosyl)-5-amino-4-imidazolecarboxylate + L-Aspartate <=> ADP + Orthophosphate + 1-(5'-Phosphoribosyl)-5-amino-4-(N-succinocarboxamide)-imidazole (R04591, EC 6.3.2.6). Catalysed by phosphoribosylaminoimidazole-succinocarboxamide synthase: AFL94_12900.
* 1-(5'-Phosphoribosyl)-5-amino-4-(N-succinocarboxamide)-imidazole <=> 1-(5'-Phosphoribosyl)-5-amino-4-imidazolecarboxamide. 1-(5'-Phosphoribosyl)-5-amino-4-(N-succinocarboxamide)-imidazole <=> Fumarate + 1-(5'-Phosphoribosyl)-5-amino-4-imidazolecarboxamide (R04559, EC 4.3.2.2). Catalysed by adenylosuccinate lyase: AFL94_14730.
* 1-(5'-Phosphoribosyl)-5-amino-4-imidazolecarboxamide <=> 1-(5'-Phosphoribosyl)-5-formamido-4-imidazolecarboxamide. 10-Formyltetrahydrofolate + 1-(5'-Phosphoribosyl)-5-amino-4-imidazolecarboxamide <=> Tetrahydrofolate + 1-(5'-Phosphoribosyl)-5-formamido-4-imidazolecarboxamide (R04560, EC 2.1.2.3). Catalysed by phosphoribosylaminoimidazolecarboxamide formyltransferase / IMP cyclohydrolase: purH.
* 2-Octaprenyl-6-methoxy-1,4-benzoquinone <=> 2-Octaprenyl-3-methyl-6-methoxy-1,4-benzoquinone. 2-Octaprenyl-6-methoxy-1,4-benzoquinone + S-Adenosyl-L-methionine <=> 2-Octaprenyl-3-methyl-6-methoxy-1,4-benzoquinone + S-Adenosyl-L-homocysteine (R04990). Catalysed by demethylmenaquinone methyltransferase / 2-methoxy-6-polyprenyl-1,4-benzoquinol methylase: AFL94_00650.
* Very-long-chain acyl-CoA <=> Very-long-chain alpha-carboxyacyl-CoA. ATP + Very-long-chain acyl-CoA + HCO3- <=> ADP + Orthophosphate + Very-long-chain alpha-carboxyacyl-CoA (R13256, EC 6.4.1.-). Catalysed by acetyl-CoA/propionyl-CoA/long-chain acyl-CoA carboxylase, biotin carboxylase, biotin carboxyl carrier protein: AFL94_03080, AFL94_03910; propionyl-CoA/long-chain acyl-CoA carboxylase carboxyl transferase subunit: AFL94_03985.
* UDP-glucose <=> D-Glucose 1-phosphate. UTP + D-Glucose 1-phosphate <=> Diphosphate + UDP-glucose (R00289, EC 2.7.7.9). Catalysed by UTP--glucose-1-phosphate uridylyltransferase: AFL94_07345.
* D-Fructose <=> D-Fructose 6-phosphate. ATP + D-Fructose <=> ADP + D-Fructose 6-phosphate (R00760, EC 2.7.1.4). Catalysed by fructokinase: AFL94_00205, AFL94_13995.
* Sucrose <=> D-Fructose. Sucrose + H2O <=> D-Fructose + D-Glucose (R00801, EC 3.2.1.20). Catalysed by alpha-glucosidase: AFL94_06220, AFL94_06415.
* UDP-glucose <=> alpha,alpha'-Trehalose 6-phosphate. UDP-glucose + alpha-D-Glucose 6-phosphate <=> UDP + alpha,alpha'-Trehalose 6-phosphate (R02737, EC 2.4.1.15). Catalysed by trehalose 6-phosphate synthase: AFL94_02530.
* alpha,alpha'-Trehalose 6-phosphate <=> alpha,alpha-Trehalose. alpha,alpha'-Trehalose 6-phosphate + H2O <=> alpha,alpha-Trehalose + Orthophosphate (R02778, EC 3.1.3.12). Catalysed by trehalose 6-phosphate phosphatase: AFL94_02525.
* (S)-3-Methyl-2-oxopentanoic acid + Enzyme N6-(lipoyl)lysine <=> [Dihydrolipoyllysine-residue (2-methylpropanoyl)transferase] S-(2-methylbutanoyl)dihydrolipoyllysine + CO2 (R04225, EC 1.2.4.4). Catalysed by 2-oxoisovalerate dehydrogenase E1 component subunit alpha: AFL94_04550, AFL94_12490, AFL94_14705; 2-oxoisovalerate dehydrogenase E1 component subunit beta: AFL94_04555, AFL94_12485, AFL94_14700.
* Enzyme N6-(dihydrolipoyl)lysine + NAD+ <=> Enzyme N6-(lipoyl)lysine + NADH + H+ (R07618, EC 1.8.1.4). Catalysed by dihydrolipoyl dehydrogenase: AFL94_10740.

## Other genes on the map
* AFL94_14975: hydrolase [K12251; EC 3.5.1.53]

The pathway described above: Biosynthesis of secondary metabolites - Arthrobacter sp. 'calajunan' LS16
KEGG pathway arl01110

## Modules complete in this genome
* Valine/isoleucine biosynthesis, pyruvate => valine / 2-oxobutanoate => isoleucine (M00019)
* Cysteine biosynthesis, serine => cysteine (M00021)
* Shikimate pathway, phosphoenolpyruvate + erythrose-4P => chorismate (M00022)
* C10-C20 isoprenoid biosynthesis, bacteria (M00364)
* C10-C20 isoprenoid biosynthesis, archaea (M00365)
* Histidine biosynthesis, PRPP => histidine (M00026)
* Threonine biosynthesis, aspartate => homoserine => threonine (M00018)
* C5 isoprenoid biosynthesis, non-mevalonate pathway (M00096)
* Leucine biosynthesis, 2-oxoisovalerate => 2-oxoisocaproate (M00432)
* dTDP-L-Rha biosynthesis, Glc-1P => dTDP-L-Rha (M00793)
